Folate biosynthesis - Paenibacillus sp. FSL R7-0273
KEGG pathway paea00790
Organism: Paenibacillus sp. FSL R7-0273 (Prokaryotes > Bacteria > Bacilli > Paenibacillus)
The steps and any description are KEGG's general ones. This genome's genes are matched to them by orthology.
Class: Metabolism > Metabolism of cofactors and vitamins

[PreQ1 biosynthesis, GTP => 7-Aminomethyl-7-deazaguanine (module M00988, complete in this genome)]
Step 1: GTP => Formamidopyrimidine nucleoside triphosphate. GTP + H2O <=> Formamidopyrimidine nucleoside triphosphate (R00428, EC 3.5.4.16). Catalysed by GTP cyclohydrolase IA: R70723_02735.
Step 2: Formamidopyrimidine nucleoside triphosphate => 2,5-Diaminopyrimidine nucleoside triphosphate. Formamidopyrimidine nucleoside triphosphate + H2O <=> 2,5-Diaminopyrimidine nucleoside triphosphate + Formate (R05046, EC 3.5.4.16). Catalysed by GTP cyclohydrolase IA: R70723_02735.
Step 3: 2,5-Diaminopyrimidine nucleoside triphosphate <=> 2,5-Diamino-6-(5'-triphosphoryl-3',4'-trihydroxy-2'-oxopentyl)-amino-4-oxopyrimidine (R05048, EC 3.5.4.16). Catalysed by GTP cyclohydrolase IA: R70723_02735.
Step 4: 2,5-Diamino-6-(5'-triphosphoryl-3',4'-trihydroxy-2'-oxopentyl)-amino-4-oxopyrimidine => 7,8-Dihydroneopterin 3'-triphosphate. 7,8-Dihydroneopterin 3'-triphosphate + H2O <=> 2,5-Diamino-6-(5'-triphosphoryl-3',4'-trihydroxy-2'-oxopentyl)-amino-4-oxopyrimidine (R04639, EC 3.5.4.16). Catalysed by GTP cyclohydrolase IA: R70723_02735.
Step 5: 7,8-Dihydroneopterin 3'-triphosphate => 6-Carboxy-5,6,7,8-tetrahydropterin. 7,8-Dihydroneopterin 3'-triphosphate + H2O <=> 6-Carboxy-5,6,7,8-tetrahydropterin + Acetaldehyde + Triphosphate (R09959, EC 4.1.2.50). Catalysed by 6-pyruvoyltetrahydropterin/6-carboxytetrahydropterin synthase: R70723_17655.
Step 6: 6-Carboxy-5,6,7,8-tetrahydropterin => 7-Carboxy-7-carbaguanine. 6-Carboxy-5,6,7,8-tetrahydropterin <=> 7-Carboxy-7-carbaguanine + Ammonia (R10002, EC 4.3.99.3). Catalysed by 7-carboxy-7-deazaguanine synthase: R70723_17650.
Step 7: 7-Carboxy-7-carbaguanine => 7-Cyano-7-carbaguanine. 2 ATP + Ammonia + 7-Carboxy-7-carbaguanine <=> 2 AMP + 2 Diphosphate + 7-Cyano-7-carbaguanine (R09978, EC 6.3.4.20). Catalysed by 7-cyano-7-deazaguanine synthase: R70723_17660.
Step 8: 7-Cyano-7-carbaguanine => 7-Aminomethyl-7-carbaguanine. 7-Aminomethyl-7-carbaguanine + 2 NADP+ <=> 7-Cyano-7-carbaguanine + 2 NADPH + 2 H+ (R07605, EC 1.7.1.13). Catalysed by 7-cyano-7-deazaguanine reductase: R70723_17665.

[Molybdenum cofactor biosynthesis, GTP => molybdenum cofactor (module M00880, complete in this genome)]
Step 1: GTP => (8S)-3',8-Cyclo-7,8-dihydroguanosine 5'-triphosphate. GTP + S-Adenosyl-L-methionine + Reduced acceptor <=> (8S)-3',8-Cyclo-7,8-dihydroguanosine 5'-triphosphate + 5'-Deoxyadenosine + L-Methionine + Acceptor (R09394, EC 4.1.99.22). Catalysed by GTP 3',8-cyclase: R70723_16090, R70723_30765.
Step 2: (8S)-3',8-Cyclo-7,8-dihydroguanosine 5'-triphosphate => Precursor Z. (8S)-3',8-Cyclo-7,8-dihydroguanosine 5'-triphosphate + H2O <=> Precursor Z + Diphosphate (R11372, EC 4.6.1.17). Catalysed by cyclic pyranopterin monophosphate synthase: moaC (R70723_04890).
Step 3: Precursor Z => Molybdopterin. Precursor Z + 2 Thiocarboxy-[sulfur-carrier protein] <=> Molybdopterin + 2 Sulfur-carrier protein (R09395, EC 2.8.1.12). Catalysed by MoaE-MoaD fusion protein: R70723_10015.
Step 4: Molybdopterin => Adenylated molybdopterin. ATP + Molybdopterin <=> Diphosphate + Adenylated molybdopterin (R09726, EC 2.7.7.75). Catalysed by molybdopterin adenylyltransferase: R70723_18570; molybdopterin adenylyltransferase: R70723_04895.
Step 5: Adenylated molybdopterin => Molybdoenzyme molybdenum cofactor. Adenylated molybdopterin + Molybdate <=> Molybdoenzyme molybdenum cofactor + AMP + H2O (R09735, EC 2.10.1.1). Catalysed by molybdopterin molybdotransferase: R70723_16085, R70723_17905.

[Tetrahydrofolate biosynthesis, GTP => THF (module M00126, partly present)]
Step 1: GTP => Formamidopyrimidine nucleoside triphosphate. Reaction R00428 (R70723_02735), as in step 1 of module M00988.
Step 2: Formamidopyrimidine nucleoside triphosphate => 2,5-Diaminopyrimidine nucleoside triphosphate. Reaction R05046 (R70723_02735), as in step 2 of module M00988.
Step 3: 2,5-Diaminopyrimidine nucleoside triphosphate => 2,5-Diamino-6-(5'-triphosphoryl-3',4'-trihydroxy-2'-oxopentyl)-amino-4-oxopyrimidine. Reaction R05048 (R70723_02735), as in step 3 of module M00988.
Step 4: 2,5-Diamino-6-(5'-triphosphoryl-3',4'-trihydroxy-2'-oxopentyl)-amino-4-oxopyrimidine => 7,8-Dihydroneopterin 3'-triphosphate. Reaction R04639 (R70723_02735), as in step 4 of module M00988.
Step 5: 7,8-Dihydroneopterin 3'-triphosphate => Dihydroneopterin phosphate. Reaction R04638. No gene is listed for this step.
Step 6: Dihydroneopterin phosphate => 7,8-Dihydroneopterin. Reaction R04621. No gene is listed for this step.
* Alternative to steps 5-6: 7,8-Dihydroneopterin 3'-triphosphate => 7,8-Dihydroneopterin. 7,8-Dihydroneopterin 3'-triphosphate + 3 H2O <=> 7,8-Dihydroneopterin + 3 Orthophosphate (R04620, EC 3.1.3.1). Catalysed by alkaline phosphatase: R70723_14565, R70723_29855.
Step 7: 7,8-Dihydroneopterin => 6-(Hydroxymethyl)-7,8-dihydropterin. 7,8-Dihydroneopterin <=> Glycolaldehyde + 6-(Hydroxymethyl)-7,8-dihydropterin (R03504, EC 4.1.2.25). Catalysed by 7,8-dihydroneopterin aldolase/epimerase/oxygenase: R70723_00355.
Step 8: 6-(Hydroxymethyl)-7,8-dihydropterin => 6-Hydroxymethyl-7,8-dihydropterin diphosphate. ATP + 6-(Hydroxymethyl)-7,8-dihydropterin <=> AMP + 6-Hydroxymethyl-7,8-dihydropterin diphosphate (R03503, EC 2.7.6.3). Catalysed by 2-amino-4-hydroxy-6-hydroxymethyldihydropteridine diphosphokinase: R70723_00360.
Step 9: From the product of step 7: 6-(Hydroxymethyl)-7,8-dihydropterin => Dihydropteroate. 6-(Hydroxymethyl)-7,8-dihydropterin + 4-Aminobenzoate <=> Dihydropteroate + H2O (R03066, EC 2.5.1.15). Catalysed by dihydropteroate synthase: R70723_00350.
Step 10: From the product of step 8: 6-Hydroxymethyl-7,8-dihydropterin diphosphate => Dihydropteroate. 6-Hydroxymethyl-7,8-dihydropterin diphosphate + 4-Aminobenzoate <=> Diphosphate + Dihydropteroate (R03067, EC 2.5.1.15). Catalysed by dihydropteroate synthase: R70723_00350.
Step 11: Dihydropteroate => Dihydrofolate. ATP + Dihydropteroate + L-Glutamate <=> ADP + Orthophosphate + Dihydrofolate (R02237, EC 6.3.2.12, 6.3.2.17). Catalysed by dihydrofolate synthase / folylpolyglutamate synthase: R70723_26000.
Step 12: Dihydrofolate <=> Tetrahydrofolate. Reaction R00936 or R00939. No gene is listed for this step.

[Further reactions]
* GTP => 2,5-Diamino-6-(5-phospho-D-ribosylamino)pyrimidin-4(3H)-one. GTP + 4 H2O <=> Formate + 2,5-Diamino-6-(5-phospho-D-ribosylamino)pyrimidin-4(3H)-one + 2 Orthophosphate (R00425, EC 3.5.4.25). Catalysed by GTP cyclohydrolase II: R70723_14955; 3,4-dihydroxy 2-butanone 4-phosphate synthase / GTP cyclohydrolase II: R70723_21665.
* 7,8-Dihydroneopterin 3'-triphosphate => 6-Pyruvoyltetrahydropterin. 7,8-Dihydroneopterin 3'-triphosphate <=> 6-Pyruvoyltetrahydropterin + Triphosphate (R04286, EC 4.2.3.12). Catalysed by 6-pyruvoyltetrahydropterin/6-carboxytetrahydropterin synthase: R70723_17655.
* 7,8-Dihydroneopterin => 7,8-Dihydroxanthopterin. 7,8-Dihydroneopterin + Oxygen <=> 7,8-Dihydroxanthopterin + Formate + Glycolaldehyde (R11037, EC 1.13.11.81). Catalysed by 7,8-dihydroneopterin aldolase/epimerase/oxygenase: R70723_00355.
* 7,8-Dihydroneopterin <=> 7,8-Dihydromonapterin (R11073, EC 5.1.99.8). Catalysed by 7,8-dihydroneopterin aldolase/epimerase/oxygenase: R70723_00355.
* Tetrahydrofolate <=> THF-L-glutamate. ATP + Tetrahydrofolate + L-Glutamate <=> ADP + Orthophosphate + THF-L-glutamate (R00942, EC 6.3.2.17). Catalysed by dihydrofolate synthase / folylpolyglutamate synthase: R70723_26000.
* 4a-Hydroxytetrahydrobiopterin => Dihydrobiopterin. 4a-Hydroxytetrahydrobiopterin <=> Dihydrobiopterin + H2O (R04734, EC 4.2.1.96). Catalysed by 4a-hydroxytetrahydrobiopterin dehydratase: R70723_00480.
* 4-Amino-4-deoxychorismate => 4-Aminobenzoate. 4-Amino-4-deoxychorismate <=> 4-Aminobenzoate + Pyruvate (R05553, EC 4.1.3.38). Catalysed by 4-amino-4-deoxychorismate lyase: R70723_00345.
* Chorismate => 4-Amino-4-deoxychorismate. Chorismate + 2 L-Glutamine + H2O <=> 4-Amino-4-deoxychorismate + 2 L-Glutamate + Ammonia (R12939, EC 2.6.1.123). Catalysed by 4-amino-4-deoxychorismate synthase (2-amino-4-deoxychorismate-forming) component II: R70723_00340; 4-amino-4-deoxychorismate synthase (2-amino-4-deoxychorismate-forming) component I: R70723_00335.
* THF-polyglutamate <=> THF-polyglutamate. ATP + THF-polyglutamate(n) + L-Glutamate <=> ADP + Orthophosphate + THF-polyglutamate(n+1) (R04241, EC 6.3.2.17). Catalysed by dihydrofolate synthase / folylpolyglutamate synthase: R70723_26000.

[Modules complete in this genome]
* Molybdenum cofactor biosynthesis, GTP => molybdenum cofactor (M00880)
* PreQ1 biosynthesis, GTP => 7-Aminomethyl-7-deazaguanine (M00988)
